m9-EX_glc__D_e:10.0-deletion_crpContext_Model (extrevaro/e-merlin): Purine and Pyrimidine Biosynthesis
Organism: Escherichia coli str. K-12 substr. MG1655
23 reactions and 21 genes.
The model file names no subsystems; reactions are grouped by the subsystem or pathway that their identifiers have in BiGG, VMH, KEGG or MetaCyc, so a group may be only a fragment of its pathway.

1. Phosphoribosylaminoimidazole carboxylase (mutase rxn), EC 5.4.99.18
   5-amino-1-(5-phospho-D-ribosyl)imidazole-4-carboxylate <=> 5-phosphoribosyl-5-carboxyaminoimidazole  (cytosol)
   Genes: purE

2. Adenylosuccinate synthase, EC 6.3.4.4
   L-Aspartate + GTP C10H12N5O14P3 + IMP C10H11N4O8P => N6-(1,2-Dicarboxyethyl)-AMP + GDP C10H12N5O11P2 + 2 H+ + Phosphate  (cytosol)
   Genes: purA

3. Adenylsuccinate lyase, EC 4.3.2.2
   N6-(1,2-Dicarboxyethyl)-AMP <=> AMP C10H12N5O7P + Fumarate  (cytosol)
   Genes: purB

4. Adenylosuccinate lyase, EC 4.3.2.2
   (S)-2-[5-Amino-1-(5-phospho-D-ribosyl)imidazole-4-carboxamido]succinate <=> 5-Amino-1-(5-Phospho-D-ribosyl)imidazole-4-carboxamide + Fumarate  (cytosol)
   Genes: purB

5. Phosphoribosylaminoimidazolecarboxamide formyltransferase, EC 2.1.2.3
   10-Formyltetrahydrofolate + 5-Amino-1-(5-Phospho-D-ribosyl)imidazole-4-carboxamide <=> 5-Formamido-1-(5-phospho-D-ribosyl)imidazole-4-carboxamide + 5,6,7,8-Tetrahydrofolate  (cytosol)
   Genes: purH

6. IMP cyclohydrolase, EC 2.1.2.3, 3.5.4.10
   H2O + IMP C10H11N4O8P <=> 5-Formamido-1-(5-phospho-D-ribosyl)imidazole-4-carboxamide  (cytosol)
   Genes: purH

7. Phosphoribosylglycinamide formyltransferase, EC 2.1.2.2
   10-Formyltetrahydrofolate + N1-(5-Phospho-D-ribosyl)glycinamide <=> N2-Formyl-N1-(5-phospho-D-ribosyl)glycinamide + H+ + 5,6,7,8-Tetrahydrofolate  (cytosol)
   Genes: purN

8. Phosphoribosylformylglycinamidine synthase, EC 6.3.5.3
   ATP C10H12N5O13P3 + N2-Formyl-N1-(5-phospho-D-ribosyl)glycinamide + L-Glutamine + H2O => ADP C10H12N5O10P2 + 2-(Formamido)-N1-(5-phospho-D-ribosyl)acetamidine + L-Glutamate + H+ + Phosphate  (cytosol)
   Genes: purL

9. Phosphoribosylaminoimidazole synthase, EC 6.3.3.1
   ATP C10H12N5O13P3 + 2-(Formamido)-N1-(5-phospho-D-ribosyl)acetamidine => ADP C10H12N5O10P2 + 5-amino-1-(5-phospho-D-ribosyl)imidazole + 2 H+ + Phosphate  (cytosol)
   Genes: purM

10. Phosphoribosylaminoimidazole carboxylase, EC 6.3.4.18
   5-amino-1-(5-phospho-D-ribosyl)imidazole + ATP C10H12N5O13P3 + Bicarbonate => ADP C10H12N5O10P2 + 5-phosphoribosyl-5-carboxyaminoimidazole + H+ + Phosphate  (cytosol)
   Genes: purK

11. Aspartate carbamoyltransferase, EC 2.1.3.2
   L-Aspartate + Carbamoyl phosphate => N-Carbamoyl-L-aspartate + H+ + Phosphate  (cytosol)
   Genes: pyrB or (pyrI and pyrB)

12. Dihydroorotase, EC 3.5.2.3
   (S)-Dihydroorotate + H2O <=> N-Carbamoyl-L-aspartate + H+  (cytosol)
   Genes: pyrC

13. CTP synthase (glutamine), EC 6.3.4.2
   ATP C10H12N5O13P3 + L-Glutamine + H2O + UTP C9H11N2O15P3 => ADP C10H12N5O10P2 + CTP C9H12N3O14P3 + L-Glutamate + 2 H+ + Phosphate  (cytosol)
   Genes: pyrG

14. Dihydoorotic acid dehydrogenase (quinone8)
   (S)-Dihydroorotate + Ubiquinone-8 => Orotate C5H3N2O4 + Ubiquinol-8  (cytosol)
   Genes: pyrD

15. Orotate phosphoribosyltransferase, EC 2.4.2.10
   Orotidine 5'-phosphate + Diphosphate <=> Orotate C5H3N2O4 + 5-Phospho-alpha-D-ribose 1-diphosphate  (cytosol)
   Genes: pyrE

16. Glutamine phosphoribosyldiphosphate amidotransferase, EC 2.4.2.14
   L-Glutamine + H2O + 5-Phospho-alpha-D-ribose 1-diphosphate => L-Glutamate + Diphosphate + 5-Phospho-beta-D-ribosylamine  (cytosol)
   Genes: purF

17. Phosphoribosylglycinamide synthase, EC 6.3.4.13
   ATP C10H12N5O13P3 + Glycine + 5-Phospho-beta-D-ribosylamine <=> ADP C10H12N5O10P2 + N1-(5-Phospho-D-ribosyl)glycinamide + H+ + Phosphate  (cytosol)
   Genes: purD

18. GAR transformylase-T, EC 2.1.2, 2.1.2.-
   ATP C10H12N5O13P3 + Formate + N1-(5-Phospho-D-ribosyl)glycinamide => ADP C10H12N5O10P2 + N2-Formyl-N1-(5-phospho-D-ribosyl)glycinamide + H+ + Phosphate  (cytosol)
   Genes: purT

19. Dihydroorotic acid (menaquinone-8)
   (S)-Dihydroorotate + Menaquinone 8 => Orotate C5H3N2O4 + Menaquinol 8  (cytosol)
   Genes: pyrD

20. IMP dehydrogenase, EC 1.1.1.205
   H2O + Nicotinamide adenine dinucleotide + IMP C10H11N4O8P => H+ + Nicotinamide adenine dinucleotide - reduced + Xanthosine 5'-phosphate  (cytosol)
   Genes: guaB

21. GMP synthase, EC 6.3.5.2
   ATP C10H12N5O13P3 + L-Glutamine + H2O + Xanthosine 5'-phosphate => AMP C10H12N5O7P + L-Glutamate + GMP C10H12N5O8P + 2 H+ + Diphosphate  (cytosol)
   Genes: guaA

22. Orotidine-5'-phosphate decarboxylase, EC 4.1.1.23
   H+ + Orotidine 5'-phosphate => CO2 + UMP C9H11N2O9P  (cytosol)
   Genes: pyrF

23. Phosphoribosylaminoimidazolesuccinocarboxamide synthase, EC 6.3.2.6
   5-amino-1-(5-phospho-D-ribosyl)imidazole-4-carboxylate + L-Aspartate + ATP C10H12N5O13P3 => (S)-2-[5-Amino-1-(5-phospho-D-ribosyl)imidazole-4-carboxamido]succinate + ADP C10H12N5O10P2 + H+ + Phosphate  (cytosol)
   Genes: purC

Genes: purH, purK, purE, purB, purA, pyrB, pyrI, pyrG, pyrD, pyrC, purF, purN, purT, guaA, guaB, pyrE, pyrF, purD, purM, purC, purL